Nitrogen metabolism in Bacillus cereus AH1272
Subsystem of AGORA2 Bacillus cereus AH1272, a genome-scale metabolic model of Bacillus cereus AH1272, version 2.01. It holds 6 reactions and 5 genes.

- Cyanate + H2O => Carbamate in the cytosol. carbamate hydro-lyase (EC 4.2.1.104), encoded by BCERE0029_RS24010 or WP_001081563.1.
- Carbamate + 2 H+ <=> CO2 + Ammonium in the cytosol. carbamate hydro-lyase (EC 4.2.1.104), encoded by BCERE0029_RS24010 or WP_001081563.1.
- Cyanate + H+ + Bicarbonate <=> Carbamate + CO2 in the cytosol. Cyanate C-N-lyase, encoded by BCERE0029_RS24010 or WP_001081563.1.
- H2O + NAD+ + Ammonium <=> 2 H+ + Hydroxylamine + NADH in the cytosol. NADH:hydroxylamine oxidoreductase, encoded by WP_000458876.1 or BCERE0029_RS15745.
- NADH + 2 Nitric oxide + 2 O2 => H+ + NAD+ + 2 Nitrate in the cytosol. nitric oxide dioxygenase (EC 1.14.12.17), encoded by 526993.3.5278_87.peg.
- NADPH + 2 Nitric oxide + 2 O2 => H+ + NADP+ + 2 Nitrate in the cytosol. nitric oxide dioxygenase (EC 1.14.12.17), encoded by 526993.3.5278_87.peg.